1249655.3 (emmamglass/Bacterial_Pathogens_GENRE_Database): Fatty acid elongation
Organism: Ehrlichia chaffeensis str. Saint Vincent
13 reactions and 2 genes.
The model file names no subsystems; reactions are grouped by the subsystem or pathway that their identifiers have in BiGG, VMH, KEGG or MetaCyc, so a group may be only a fragment of its pathway.
The model names genes by KEGG entries, such as ech:ECH_0585. These are probably homologs, not this organism's own genes.

- 3-Oxopalmitoyl-CoA + NADH + H+ <=> (S)-3-Hydroxyhexadecanoyl-CoA + NAD in the cytosol. 3-Hydroxyacyl-Coa Dehydrogenase (C16:0) (EC 1.1.1.211, 1.1.1.35), encoded by ech:ECH_0585.
- (S)-3-Hydroxyhexadecanoyl-CoA <=> (2E)-Hexadecenoyl-CoA + H2O in the cytosol. Enoyl-Coa Hydratase (C16:0) (EC 4.2.1.17, 4.2.1.74), encoded by dex:HWD60_13890.
- 3-Oxooctanoyl-CoA + NADH + H+ <=> (S)-Hydroxyoctanoyl-CoA + NAD in the cytosol. 3-Hydroxyacyl-Coa Dehydrogenase (C8:0) (EC 1.1.1.211, 1.1.1.35), encoded by ech:ECH_0585.
- (S)-Hydroxyoctanoyl-CoA <=> (2E)-Octenoyl-CoA + H2O in the cytosol. Enoyl-Coa Hydratase (C8:0) (EC 4.2.1.17, 4.2.1.74), encoded by dex:HWD60_13890.
- 3-Oxodecanoyl-CoA + NADH + H+ <=> (S)-Hydroxydecanoyl-CoA + NAD in the cytosol. 3-Hydroxyacyl-Coa Dehydrogenase (C10:0) (EC 1.1.1.211, 1.1.1.35), encoded by ech:ECH_0585.
- (S)-Hydroxydecanoyl-CoA <=> (2E)-Decenoyl-CoA + H2O in the cytosol. Enoyl-Coa Hydratase (C10:0) (EC 4.2.1.17, 4.2.1.74), encoded by dex:HWD60_13890.
- 3-Oxododecanoyl-CoA + NADH + H+ <=> (S)-3-Hydroxydodecanoyl-CoA + NAD in the cytosol. 3-Hydroxyacyl-Coa Dehydrogenase (C12:0) (EC 1.1.1.211, 1.1.1.35), encoded by ech:ECH_0585.
- (S)-3-Hydroxydodecanoyl-CoA <=> (2E)-Dodecenoyl-CoA + H2O in the cytosol. Enoyl-Coa Hydratase (C12:0) (EC 4.2.1.17, 4.2.1.74), encoded by dex:HWD60_13890.
- 3-Oxohexanoyl-CoA + NADH + H+ <=> (S)-Hydroxyhexanoyl-CoA + NAD in the cytosol. 3-Hydroxyacyl-Coa Dehydrogenase (C6:0) (EC 1.1.1.211, 1.1.1.35), encoded by ech:ECH_0585.
- (S)-Hydroxyhexanoyl-CoA <=> (2E)-Hexenoyl-CoA + H2O in the cytosol. Enoyl-Coa Hydratase (C6:0) (EC 4.2.1.-, 4.2.1.17, 4.2.1.74), encoded by dex:HWD60_13890.
- 3-Oxotetradecanoyl-CoA + NADH + H+ <=> (S)-3-Hydroxytetradecanoyl-CoA + NAD in the cytosol. 3-Hydroxyacyl-Coa Dehydrogenase (C14:0) (EC 1.1.1.211, 1.1.1.35), encoded by ech:ECH_0585.
- (S)-3-Hydroxytetradecanoyl-CoA <=> (2E)-Tetradecenoyl-CoA + H2O in the cytosol. Enoyl-Coa Hydratase (C14:0) (EC 4.2.1.17, 4.2.1.74), encoded by dex:HWD60_13890.
- (S)-3-Hydroxyacyl-CoA <=> trans-2-Enoyl-CoA + H2O in the cytosol. (3S)-3-Hydroxyacyl-CoA hydro-lyase (EC 4.2.1.-, 4.2.1.134, 4.2.1.17), encoded by dex:HWD60_13890.

Genes: ech:ECH_0585, dex:HWD60_13890